AGORA2 Bacillus subtilis subsp subtilis str BAB 1: Vitamin B12 metabolism
Organism: Bacillus subtilis subsp subtilis str BAB 1
12 reactions and 4 genes.

- adenosyl-cobyric acid + 1-Aminopropan-2-ol <=> Adenosyl cobinamide + H2O in the cytosol. adenosylcobinamide amidohydrolase (EC 3.5.1.90), encoded by I653_RS15870.
- Adenosyl cobinamide + ATP => Adenosyl cobinamide phosphate + ADP + H+ in the cytosol. Adenosyl cobinamide kinase (EC 2.7.1.156), no gene assigned.
- Adenosyl cobinamide phosphate + GTP + H+ => Adenosine-GDP-cobinamide + Diphosphate in the cytosol. Adenosyl cobinamide phosphate guanyltransferase (EC 2.7.1.156), no gene assigned.
- Adenosine-GDP-cobinamide + N1-(alpha-D-ribosyl)-5,6-dimethylbenzimidazole => Adenosylcobalamin + GMP + H+ in the cytosol. Adenosylcobalamin 5-phosphate synthase (EC 3.1.3.73), no gene assigned.
- ATP + Cob(I)alamin + H+ <=> Adenosylcobalamin + triphosphate(5-) in the cytosol. cob(I)alamin adenosyltransferase (EC 2.5.1.17), no gene assigned.
- ATP + Cobinamide + H+ <=> Adenosyl cobinamide + triphosphate(5-) in the cytosol. Cobinamide adenyltransferase (EC 2.5.1.17), no gene assigned.
- 2 S-Adenosyl-L-methionine + Coproporphyrinogen III => 2 CO2 + 2 5-Deoxyadenosine + 2 L-methionine + Protoporphyrinogen IX in the cytosol. Oxygen Independent coproporphyrinogen-III oxidase (EC 1.3.99.22), encoded by I653_RS05150.
- N1-(5-Phospho-alpha-D-ribosyl)-5,6-dimethylbenzimidazole + H2O => phosphate + N1-(alpha-D-ribosyl)-5,6-dimethylbenzimidazole in the cytosol. alpha-ribazole 5-phosphate phosphatase (EC 3.1.3.-), no gene assigned.
- S-Adenosyl-L-methionine + Uroporphyrinogen III <=> S-Adenosyl-L-homocysteine + H+ + Precorrin 1 in the cytosol. S adenosyl L methionine uroporphyrinogen III C methyltransferase, encoded by I653_RS08090 or I653_RS01810.
- S-Adenosyl-L-methionine + Precorrin 1 <=> S-Adenosyl-L-homocysteine + dihydrosirohydrochlorin in the cytosol. S adenosyl L methionine precorrin 1 C methyltransferase, encoded by I653_RS01810 or I653_RS08090.
- dihydrosirohydrochlorin + NAD+ => H+ + NADH + sirohydrochlorin in the cytosol. sirohydrochlorin dehydrogenase (NAD) (EC 1.3.1.76, 2.1.1.107), no gene assigned.
- Fe2+ + sirohydrochlorin => 3 H+ + Siroheme in the cytosol. sirohydrochlorin ferrochelatase (EC 2.1.1.107, 1.3.1.76, 4.99.1.4), no gene assigned.

Genes: I653_RS15870, I653_RS05150, I653_RS01810, I653_RS08090